Purine catabolism in an organism or community that the file does not name
Subsystem of Pseudomonas_E_iridis_S35_bc30_testmultiplegenomes (TheMEMOLab/SalmonMicrobialGenomeAtlas_SMGA), a genome-scale metabolic model of an organism or community that the file does not name. It holds 9 reactions and 16 genes.

1. 5-Hydroxyisourate amidohydrolase (5HISAH)
   5-Hydroxyisourate + Water ⇌ 5-Hydroxy-2-oxo-4-ureido-2,5-dihydro-1H-imidazole-5-carboxylate + proton  (cytosol)
   Genes: Pseudomonas_E_iridis_S35_bc30__testmultiplegenomes.RAST.CDS.3781 or Pseudomonas_E_iridis_S35_bc30__testmultiplegenomes.RAST.CDS.5319

2. Adenosine Deaminase (ADA), EC 3.5.4.4
   Adenosine + Water + proton → Inosine + Ammonium  (cytosol)
   Genes: Pseudomonas_E_iridis_S35_bc30__testmultiplegenomes.RAST.CDS.4819

3. Allantoate amidinohydrolase (ALLTAH)
   allantoate + Water ⇌ (-)-Ureidoglycolate + Urea  (cytosol)
   Genes: Pseudomonas_E_iridis_S35_bc30__testmultiplegenomes.RAST.CDS.3784

4. Ap5A hydrolase (AP5AH), EC 3.6.1.61
   P1,P5-Bis(5-adenosyl) pentaphosphate + Water → ADP + ATP + 2 proton  (cytosol)
   Genes: Pseudomonas_E_iridis_S35_bc30__testmultiplegenomes.RAST.CDS.341

5. Guanine Deaminase (GUAD), EC 3.5.4.3
   Guanine + Water + proton → Ammonium + Xanthine  (cytosol)
   Genes: Pseudomonas_E_iridis_S35_bc30__testmultiplegenomes.RAST.CDS.3666 or Pseudomonas_E_iridis_S35_bc30__testmultiplegenomes.RAST.CDS.4815

6. Xanthine phosphoribosyltransferase, reversible (XPPTr)
   Diphosphate + Xanthosine 5-phosphate ⇌ 5-Phospho-alpha-D-ribose 1-diphosphate + Xanthine  (cytosol)
   Genes: Pseudomonas_E_iridis_S35_bc30__testmultiplegenomes.RAST.CDS.5757

7. Xanthine:NAD+ Oxidoreductase (r0502)
   Water + Nicotinamide adenine dinucleotide + Xanthine → proton + Nicotinamide adenine dinucleotide - reduced + Urate  (cytosol)
   Genes: Pseudomonas_E_iridis_S35_bc30__testmultiplegenomes.RAST.CDS.3153 or (Pseudomonas_E_iridis_S35_bc30__testmultiplegenomes.RAST.CDS.3664 and Pseudomonas_E_iridis_S35_bc30__testmultiplegenomes.RAST.CDS.3663 and Pseudomonas_E_iridis_S35_bc30__testmultiplegenomes.RAST.CDS.3663)

8. 5-Nucleotidase (IMP) (NTD11), EC 3.1.3.5, 3.1.3.99
   Water + IMP → Inosine + hydrogenphosphate  (cytosol)
   Genes: Pseudomonas_E_iridis_S35_bc30__testmultiplegenomes.RAST.CDS.4357 or Pseudomonas_E_iridis_S35_bc30__testmultiplegenomes.RAST.CDS.1534 or (Pseudomonas_E_iridis_S35_bc30__testmultiplegenomes.RAST.CDS.4357 or Pseudomonas_E_iridis_S35_bc30__testmultiplegenomes.RAST.CDS.19 or Pseudomonas_E_iridis_S35_bc30__testmultiplegenomes.RAST.CDS.2217)

9. Guanosine 5-Triphosphate Pyrophosphohydrolase (r0119)
   GTP + Water → GMP + proton + Diphosphate  (cytosol)
   Genes: Pseudomonas_E_iridis_S35_bc30__testmultiplegenomes.RAST.CDS.1317